One subsystem of Cecum.out.p_ctg.gfa.seq.fa.len.circular.fa.009 (ParkinsonLab/ChickenGIT_modeling), a genome-scale metabolic model of an organism or community that the file does not name: 5 reactions and 2 genes.

1. Phenylethylalcohol:NAD+ oxidoreductase, EC 1.1.1.1
   NAD + 2-phenylethanol <-> H+ + NADH + alpha-Tolualdehyde  (cytosol)
   Genes: Cecum_out_p_ctg_gfa_seq_fa_len_circular__1164390_1166792

2. 4-Hydroxyphenylethanol:NAD+ oxidoreductase, EC 1.1.1.1
   NAD + Tyrosol <-> H+ + NADH + 4-Hydroxyphenylacetaldehyde  (cytosol)
   Genes: Cecum_out_p_ctg_gfa_seq_fa_len_circular__1164390_1166792

3. p-Methylbenzaldehyde:NADP+ oxidoreductase, EC 1.2.1.28
   H2O + NADP + p-Tolualdehyde <-> 2 H+ + NADPH + Toluate  (cytosol)
   Genes: Cecum_out_p_ctg_gfa_seq_fa_len_circular__186101_184662

4. rxn03934, EC 1.2.1.28
   H2O + NADP + o-Tolualdehyde <-> 2 H+ + NADPH + o-Toluate  (cytosol)
   Genes: Cecum_out_p_ctg_gfa_seq_fa_len_circular__186101_184662

5. rxn03935, EC 1.2.1.28
   H2O + NADP + m-Tolualdehyde <-> 2 H+ + NADPH + m-toluate  (cytosol)
   Genes: Cecum_out_p_ctg_gfa_seq_fa_len_circular__186101_184662

Genes: Cecum_out_p_ctg_gfa_seq_fa_len_circular__1164390_1166792, Cecum_out_p_ctg_gfa_seq_fa_len_circular__186101_184662

Subsystem: 2,5-xylenol and 3,5-xylenol degradation